871571.3 (emmamglass/ProbioticsAndWomensHealth): Cyanoamino acid metabolism
Organism: Mobiluncus mulieris ATCC 35239
3 reactions and 3 genes.
The model file names no subsystems; reactions are grouped by the subsystem or pathway that their identifiers have in BiGG, VMH, KEGG or MetaCyc, so a group may be only a fragment of its pathway.
Identifiers like now:GBF35_11770 are KEGG genes, often of other species, which seem to stand in for this genome's matching genes.

1. (R)-Prunasin beta-D-glucohydrolase (rxn15343_c), EC 3.2.1.118
   H2O + (R)-Prunasin <=> Mandelonitrile + ALPHA-D-GLUCOSE  (cytosol)
   Genes: now:GBF35_11770

2. amygdalin beta-glucosidase (rxn15387_c), EC 3.2.1.117
   (R)-Prunasin + ALPHA-D-GLUCOSE <=> (R)-Amygdalin + H2O  (cytosol)
   Genes: now:GBF35_11770

3. (5-Glutamyl)-peptide:amino-acid 5-glutamyltransferase (rxn02791_c), EC 2.3.2.2
   L-3-Cyanoalanine + L-Glutamate <=> gamma-Glutamyl-beta-cyanoalanine + H2O  (cytosol)
   Genes: euz:DVS28_a0047 or hpaz:K756_11830